Cardiolipin Biosynthesis CL(i-12:0/i-14:0/i-19:0/a-17:0) (SMP0051946, PW052854)

Organism: Homo sapiens
Category: Disease

Reactions and transport:
1. NADH + Dihydroxyacetone phosphate + Hydrogen Ion => NAD + Glycerol 3-phosphate; enzyme: Glycerol-3-phosphate dehydrogenase [NAD(+)], cytoplasmic (GPD1)
2. Isododecanoyl-CoA + Glycerol 3-phosphate => Coenzyme A + LPA(i-12:0/0:0); enzyme: Glycerol-3-phosphate acyltransferase 1, mitochondrial (GPAM)
3. LPA(i-12:0/0:0) + Isotetradecanoyl-CoA => Coenzyme A + PA(i-12:0/i-14:0); enzyme: 1-acyl-sn-glycerol-3-phosphate acyltransferase epsilon (AGPAT5)
4. PA(i-12:0/i-14:0) + Cytidine triphosphate => Pyrophosphate + CDP-DG(i-12:0/i-14:0); enzyme: Phosphatidate cytidylyltransferase 2 (CDS2); EC 2.7.7.41
5. Glycerol 3-phosphate + CDP-DG(i-12:0/i-14:0) => Cytidine monophosphate + PGP(i-12:0/i-14:0); enzyme: CDP-diacylglycerol--glycerol-3-phosphate 3-phosphatidyltransferase, mitochondrial (PGS1); EC 2.7.8.5
6. PGP(i-12:0/i-14:0) + Water => PG(i-12:0/i-14:0) + Phosphate; enzyme: Phosphatidylglycerophosphatase and protein-tyrosine phosphatase 1 (PTPMT1)
7. CDP-DG(i-19:0/a-17:0) + PG(i-12:0/i-14:0) => Cytidine monophosphate + CL(i-12:0/i-14:0/i-19:0/a-17:0); enzyme: Cardiolipin synthase (CRLS1)

Linked pathways:
Glycolysis via Dihydroxyacetone phosphate

Proteins:
Phosphatidate cytidylyltransferase 2 (CDS2, O95674); Cardiolipin synthase (CRLS1, Q9UJA2); CDP-diacylglycerol--glycerol-3-phosphate 3-phosphatidyltransferase, mitochondrial (PGS1, Q32NB8); Glycerol-3-phosphate acyltransferase 1, mitochondrial (GPAM, Q9HCL2); Glycerol-3-phosphate dehydrogenase [NAD(+)], cytoplasmic (GPD1, P21695); Phosphatidylglycerophosphatase and protein-tyrosine phosphatase 1 (PTPMT1, Q8WUK0); 1-acyl-sn-glycerol-3-phosphate acyltransferase epsilon (AGPAT5, Q9NUQ2)

Metabolites:
CDP-DG(i-12:0/i-14:0); CDP-DG(i-19:0/a-17:0); CL(i-12:0/i-14:0/i-19:0/a-17:0); Coenzyme A; Cytidine monophosphate; Cytidine triphosphate; Dihydroxyacetone phosphate; Glycerol 3-phosphate; Hydrogen Ion; Isododecanoyl-CoA; Isotetradecanoyl-CoA; LPA(i-12:0/0:0); NAD; NADH; PA(i-12:0/i-14:0); PG(i-12:0/i-14:0); PGP(i-12:0/i-14:0); Phosphate; Pyrophosphate; Water

Description:
Cardiolipin (CL) is an important component of the inner mitochondrial membrane where it constitutes about 20% of the total lipid composition. It is essential for the optimal function of numerous enzymes that are involved in mitochondrial energy metabolism. (Wikipedia) Cardiolipin biosynthesis occurs mainly in the mitochondria, but there also exists an alternative synthesis route for CDP-diacylglycerol that takes place in the endoplasmic reticulum. This second route may supplement this pathway. All membrane-localized enzymes are coloured dark green in the image. First, dihydroxyacetone phosphate (or glycerone phosphate) from glycolysis is used by the cytosolic enzyme glycerol-3-phosphate dehydrogenase [NAD(+)] to synthesize sn-glycerol 3-phosphate. Second, the mitochondrial outer membrane enzyme glycerol-3-phosphate acyltransferase esterifies an acyl-group to the sn-1 position of sn-glycerol 3-phosphate to form 1-acyl-sn-glycerol 3-phosphate (lysophosphatidic acid or LPA). Third, the enzyme 1-acyl-sn-glycerol-3-phosphate acyltransferase converts LPA into phosphatidic acid (PA or 1,2-diacyl-sn-glycerol 3-phosphate) by esterifying an acyl-group to the sn-2 position of the glycerol backbone. PA is then transferred to the inner mitochondrial membrane to continue cardiolipin synthesis. Fourth, magnesium-dependent phosphatidate cytidylyltransferase catalyzes the conversion of PA into CDP-diacylglycerol. Fifth, CDP-diacylglycerol--glycerol-3-phosphate 3-phosphatidyltransferase synthesizes phosphatidylglycerophosphate (PGP). Sixth, phosphatidylglycerophosphatase and protein-tyrosine phosphatase dephosphorylates PGP to form phosphatidylglycerol (PG). Last, cardiolipin synthase catalyzes the synthesis of cardiolipin by transferring a phosphatidyl group from a second CDP-diacylglycerol to PG. It requires a divalent metal cation cofactor. Newly synthesized cardiolipins undergo remodeling, a process carried out by the enzyme tafazzin. A mutated tafazzin gene disrupts this post-synthetic remodeling and causes Barth syndrome (BTHS), an X-linked human disease (PMID: 16973164). BTHS patients seem to lack acyl specificity and consequently, many potential cardiolipin species can exist (PMID: 16226238).

References:
PMID 16678169, PMID 21173190, PMID 22409430, PMID 18238778, PMID 16460752, PMID 24549054, PMID 7772607, PMID 14702039, PMID 17974005